# Dioxin degradation - Halomonas sp. A40-4
KEGG pathway hspe00621
Organism: Halomonas sp. A40-4 (Prokaryotes > Bacteria > other Gammaproteobacteria > Halomonas)
Genes are placed on KEGG's reference pathway by orthology. The organism may not use every step.
Only part of this genome's gene assignments is listed here.
Class: Metabolism > Xenobiotics biodegradation and metabolism

[Reactions]
* 4-Hydroxy-2-oxopentanoate => Pyruvate + Acetaldehyde. Acetaldehyde + Pyruvate <=> 4-Hydroxy-2-oxopentanoate (R00750, EC 4.1.3.39). Catalysed by 4-hydroxy 2-oxovalerate aldolase: IT895_03720.
* Salicylate => Catechol. Salicylate + Oxygen + NADH + H+ <=> Catechol + CO2 + NAD+ + H2O (R00818, EC 1.14.13.1). Catalysed by salicylate hydroxylase: salA (IT895_18315).
